One subsystem of Path2Models BMID000000142545, a genome-scale metabolic model of Streptococcus pneumoniae serotype 3 (strain OXC141): 1 reaction and 1 gene.
The model assigns no subsystems; reactions are grouped by the KEGG pathway of their KEGG reaction, so a group may be only a fragment of its pathway. Arrows are two-way because the pipeline did not curate directions.

- H(+) + beta-D-glucose 6-phosphate(2-) + ADP <-> ATP + D-glucopyranose in the intracellular. ATP:D-glucose 6-phosphotransferase (EC 2.7.1.1, 2.7.1.2), encoded by SPNOXC_06130. KEGG R00299.

Subsystem: Butirosin and neomycin biosynthesis